Lactobacillus parabuchneri strain FAM23166 (Tjmoutinho/Lactobacillus): Glycerolipid metabolism
Organism: Lentilactobacillus parabuchneri
4 reactions and 9 genes.
The model file names no subsystems; reactions are grouped by the subsystem or pathway that their identifiers have in BiGG, VMH, KEGG or MetaCyc, so a group may be only a fragment of its pathway.

- NAD + Glycerol <=> NADH + H+ + Glycerone in the cytosol. glycerol:NAD+ 2-oxidoreductase (EC 1.1.1.6), encoded by 152331_._23_._peg_._1539 or 152331_._23_._peg_._1539.
- ATP + Glycerol <=> ADP + H+ + Glycerol-3-phosphate in the cytosol. ATP:glycerol 3-phosphotransferase (EC 2.7.1.30), encoded by 152331_._23_._peg_._2396 or 152331_._23_._peg_._374.
- NAD + Glycerol <=> NADH + H+ + D-Glyceraldehyde in the cytosol. Glycerol:NAD+ oxidoreductase (EC 1.1.1.-, 1.1.1.1, 1.1.1.21), encoded by 152331_._23_._peg_._1181 or 152331_._23_._peg_._1556 or 152331_._23_._peg_._2022 or 152331_._23_._peg_._2234 or 152331_._23_._peg_._95.
- NAD + 1,3-Propanediol <=> NADH + H+ + 3-Hydroxypropanal in the cytosol. propane-1,3-diol:NAD+ 1-oxidoreductase (EC 1.1.1.202), encoded by 152331_._23_._peg_._253 or 152331_._23_._peg_._253.